Lactobacillus plantarum strain 1 (Tjmoutinho/Lactobacillus): Drug metabolism - cytochrome P450
Organism: Lactiplantibacillus plantarum
3 reactions and 5 genes.
The model file names no subsystems; reactions are grouped by the subsystem or pathway that their identifiers have in BiGG, VMH, KEGG or MetaCyc, so a group may be only a fragment of its pathway.

reaction | equation | compartment | EC | gene rule | PMID
4-hydroxy-5-phenyltetrahydro-1,3-oxazin-2-one:NAD+ oxidoreductase | NAD + 4-Hydroxy-5-phenyltetrahydro-1,3-oxazin-2-one <-> NADH + H+ + 5-Phenyl-1,3-oxazinane-2,4-dione | cytosol | 1.1.1.1 | 1590_._240_._peg_._1195 or 1590_._240_._peg_._1879 or 1590_._240_._peg_._2055 or 1590_._240_._peg_._2556 or 1590_._240_._peg_._299 | -
alcophosphamide:NAD+ oxidoreductase | NADH + H+ + Aldophosphamide <-> NAD + Alcophosphamide | cytosol | 1.1.1.1 | 1590_._240_._peg_._1195 or 1590_._240_._peg_._1879 or 1590_._240_._peg_._2055 or 1590_._240_._peg_._2556 or 1590_._240_._peg_._299 | -
2-phenyl-1,3-propanediol monocarbamate:NAD+ oxidoreductase | NAD + 2-Phenyl-1,3-propanediol monocarbamate <-> NADH + H+ + 3-Carbamoyl-2-phenylpropionaldehyde | cytosol | 1.1.1.1 | 1590_._240_._peg_._1195 or 1590_._240_._peg_._1879 or 1590_._240_._peg_._2055 or 1590_._240_._peg_._2556 or 1590_._240_._peg_._299 | -

Genes: 1590_._240_._peg_._1195, 1590_._240_._peg_._1879, 1590_._240_._peg_._2055, 1590_._240_._peg_._2556, 1590_._240_._peg_._299